One subsystem of SRR9275262.asm1 (Gibbons-Lab/2021_microbiome_course_data), a genome-scale metabolic model of an organism or community that the file does not name: 15 reactions and 17 genes.
The model file names no subsystems; reactions are grouped by the subsystem or pathway that their identifiers have in BiGG, VMH, KEGG or MetaCyc, so a group may be only a fragment of its pathway.

reaction | equation | compartment | EC | gene rule | PMID
Glucose 6-phosphate dehydrogenase | D-Glucose 6-phosphate + NADP+ <-> 6-phospho-D-glucono-1,5-lactone + H+ + NADPH | cytosol | 1.1.1.363, 1.1.1.49 | k141_61_66 | -
6-phosphogluconolactonase | 6-phospho-D-glucono-1,5-lactone + H2O -> 6-Phospho-D-gluconate + H+ | cytosol | 3.1.1.31 | k141_143_18 or k141_25_2 or k141_61_66 or k141_61_67 | -
6-phosphogluconate dehydratase | 6-Phospho-D-gluconate -> 2-Dehydro-3-deoxy-D-gluconate 6-phosphate + H2O | cytosol | 4.2.1.12 | k141_169_93 | -
2-dehydro-3-deoxy-phosphogluconate aldolase | 2-Dehydro-3-deoxy-D-gluconate 6-phosphate -> Glyceraldehyde 3-phosphate + Pyruvate | cytosol | 4.1.2.14, 4.1.2.55 | - | -
Transaldolase | Glyceraldehyde 3-phosphate + Sedoheptulose 7-phosphate <-> D-Erythrose 4-phosphate + D-Fructose 6-phosphate | cytosol | 2.2.1.2 | k141_30_105 | -
Sedoheptulose 1,7-bisphosphate D-glyceraldehyde-3-phosphate-lyase | Sedoheptulose 1,7-bisphosphate <-> Dihydroxyacetone phosphate + D-Erythrose 4-phosphate | cytosol | 4.1.2.13 | k141_44_55 | -
Transketolase | D-Erythrose 4-phosphate + D-Xylulose 5-phosphate <-> D-Fructose 6-phosphate + Glyceraldehyde 3-phosphate | cytosol | 2.2.1.1 | k141_115_37 or k141_154_13 or k141_154_14 or (k141_154_13 and k141_154_14) | -
Transketolase | Alpha-D-Ribose 5-phosphate + D-Xylulose 5-phosphate <-> Glyceraldehyde 3-phosphate + Sedoheptulose 7-phosphate | cytosol | 2.2.1.1 | k141_115_37 or k141_154_13 or k141_154_14 or (k141_154_13 and k141_154_14) | -
Phosphofructokinase (s7p) | ATP + Sedoheptulose 7-phosphate -> ADP + H+ + Sedoheptulose 1,7-bisphosphate | cytosol | 2.7.1.11 | k141_12_154 or k141_143_254 | -
Sedoheptulose-bisphosphatase | H2O + Sedoheptulose 1,7-bisphosphate -> Phosphate + Sedoheptulose 7-phosphate | cytosol | 3.1.3.11, 3.1.3.37 | k141_45_55 | -
Phosphogluconate dehydrogenase | 6-Phospho-D-gluconate + NADP+ -> CO2 + NADPH + D-Ribulose 5-phosphate | cytosol | 1.1.1.351, 1.1.1.44 | k141_61_65 | -
Ribulose 5-phosphate 3-epimerase | D-Ribulose 5-phosphate <-> D-Xylulose 5-phosphate | cytosol | 5.1.3.1 | k141_27_17 | -
Ribose-5-phosphate isomerase | Alpha-D-Ribose 5-phosphate <-> D-Ribulose 5-phosphate | cytosol | 5.3.1.6 | k141_115_38 | -
Glucose 6 phosphate isomerase | D-Glucose 6-phosphate <-> Beta D glucose 6 phosphate | cytosol | 5.1.3.15, 5.3.1.9 | k141_25_13 | -
Beta-D-Glucose-6-phosphate NADP+ 1-oxoreductase | Beta D glucose 6 phosphate + NADP+ -> 6-phospho-D-glucono-1,5-lactone + H+ + NADPH | cytosol | 1.1.1.363, 1.1.1.49 | k141_61_66 | -

Genes: k141_169_93, k141_44_55, k141_61_66, k141_25_13, k141_61_65, k141_12_154, k141_143_254, k141_143_18, k141_25_2, k141_61_67, k141_27_17, k141_115_38, k141_45_55, k141_30_105, k141_115_37, k141_154_13, k141_154_14

Subsystem: Pentose phosphate pathway